Arnold2014_fum2_Cntl_Loopless_100140 (HAHerrmann/FluxSamplingCol0Fum2): cellulose synthesis
Organism: Arabidopsis thaliana
3 reactions and 10 genes.

1. cellulose synthase (CeS_c1), EC 2.4.1.12
   UDP-Glucose + H2O, water → Uridine diphosphate + Cellulose, 1 repeat units  (cytosol)
   Genes: CESA1 or CESA2 or CEV1 or CESA4 or CESA5 or CESA6 or IRX3 or IRX1 or CESA9 or CESA10 Closed in the default model.

2. cellulose synthase (CeS_c2), EC 2.4.1.12
   UDP-Glucose + Cellulose, 1 repeat units → Uridine diphosphate + Cellulose, 2 repeat units  (cytosol)
   Genes: CESA1 or CESA2 or CEV1 or CESA4 or CESA5 or CESA6 or IRX3 or IRX1 or CESA9 or CESA10 Closed in the default model.

3. cellulose synthase (CeS_c3), EC 2.4.1.12
   Cellulose, 2 repeat units + UDP-Glucose → Uridine diphosphate + Cellulose, 3 repeat units  (cytosol)
   Genes: CESA1 or CESA2 or CEV1 or CESA4 or CESA5 or CESA6 or IRX3 or IRX1 or CESA9 or CESA10 Closed in the default model.

Genes: CESA1, CESA2, CEV1, CESA4, CESA5, CESA6, IRX3, IRX1, CESA9, CESA10